One subsystem of P3_E10 (Mvgnu/glyclact), a genome-scale metabolic model of an organism or community that the file does not name: 9 reactions and 5 genes.
The model file names no subsystems; reactions are grouped by the subsystem or pathway that their identifiers have in BiGG, VMH, KEGG or MetaCyc, so a group may be only a fragment of its pathway.

- Acetyl-CoA + H2O + 2,3,4,5-Tetrahydrodipicolinate <-> N Acetyl L 2 amino 6 oxopimelate + CoA in the cytosol. Tetrahydrodipicolinate acetyltransferase (EC 2.3.1.-, 2.3.1.89), no gene assigned.
- N Acetyl L 2 amino 6 oxopimelate + L-Glutamate -> N6 Acetyl LL 2 6 diaminopimelate + 2-Oxoglutarate in the cytosol. Acetyl L L diaminopimelate aminotransferase, encoded by CIOKGNMK_03902.
- N6 Acetyl LL 2 6 diaminopimelate + H2O <-> LL-2,6-Diaminoheptanedioate + Acetate in the cytosol. N6 acetyl LL 2 6 diaminoheptanedioate amidohydrolase, encoded by CIOKGNMK_00405.
- D-Alanyl-D-alanine + H2O -> 2 D-Alanine in the extracellular space. D alanyl aminopeptidase (EC 3.4.13.22), encoded by CIOKGNMK_04520.
- 3-Hydroxy-2-methylpropanoate + NAD+ -> 2-Methyl-3-oxopropanoate + H+ + NADH in the cytosol. 3 hydroxyisobutyrate dehydrogenase, encoded by CIOKGNMK_00471.
- L methionine R oxide + Reduced thioredoxin -> H2O + L-Methionine + Oxidized thioredoxin in the cytosol. L methionine R oxide reductase  trdrd, no gene assigned.
- L Methionine S oxide + Reduced thioredoxin -> H2O + L-Methionine + Oxidized thioredoxin in the cytosol. L methionine S oxide reductase  trdrd (EC 1.8.4.13, 1.8.4.14), no gene assigned.
- L-Cysteate + H+ -> CO2 + Taurine in the cytosol. Sulfinoalanine decarboxylase (EC 4.1.1.15, 4.1.1.29), no gene assigned.
- L-Cysteine + H2O -> Hydrogen sulfide + Ammonium + Pyruvate in the cytosol. Tryptophanase  L cysteine (EC 4.4.1.1, 4.4.1.28, 4.4.1.8), encoded by CIOKGNMK_02665.

Genes: CIOKGNMK_00405, CIOKGNMK_03902, CIOKGNMK_04520, CIOKGNMK_00471, CIOKGNMK_02665

Subsystem: Amino acids and related molecules